AGORA2 Escherichia coli DEC8B: Nitrogen metabolism
Organism: Escherichia coli DEC8B
7 reactions and 6 genes.

reaction | equation | compartment | EC | gene rule | PMID
carbamate hydro-lyase | Cyanate + H2O => Carbamate | cytosol | 4.2.1.104 | ECDEC8B_RS23145 or WP_000616241.1 | -
carbamate hydro-lyase | Carbamate + 2 H+ <=> CO2 + Ammonium | cytosol | 4.2.1.104 | WP_000616241.1 or ECDEC8B_RS23145 | -
Cyanate C-N-lyase | Cyanate + H+ + Bicarbonate <=> Carbamate + CO2 | cytosol | - | ECDEC8B_RS23145 or WP_000616241.1 | -
NADH:hydroxylamine oxidoreductase | H2O + NAD+ + Ammonium <=> 2 H+ + Hydroxylamine + NADH | cytosol | - | ECDEC8B_RS20415 or WP_000458809.1 | -
nitric oxide dioxygenase | NADH + 2 Nitric oxide + 2 O2 => H+ + NAD+ + 2 Nitrate | cytosol | 1.14.12.17 | 868171.3.3418_88.peg | -
nitric oxide dioxygenase | NADPH + 2 Nitric oxide + 2 O2 => H+ + NADP+ + 2 Nitrate | cytosol | 1.14.12.17 | 868171.3.3418_88.peg | -
Ureidoglycolate hydrolase | H2O + 2 H+ + (-)-Ureidoglycolate => CO2 + glyoxylate + 2 Ammonium | cytosol | 3.5.3.19 | ECDEC8B_RS22370 | -